One subsystem of Pseudomonas aeruginosa UCBPP-PA14 MUC5B (ccomee/python-file), a genome-scale metabolic model of Pseudomonas aeruginosa UCBPP-PA14: 4 reactions and 8 genes.

1. 3-hydroxyacyl-CoA dehydrogenase (acetoacetyl-CoA), EC 1.1.1.211, 1.1.1.35
   NADH + H+ + Acetoacetyl-CoA -> NAD + (S)-3-Hydroxybutyryl-CoA  (cytosol)
   Genes: fadB or foaA or paaH or paaH or PA14_68530
   Note: *JAB 06/23/14 - correctly using NAD as cofactor; ASB 2/7/14 - added parenthesis to front of GPR; JAB 12/19/13 - fatty acid and lipid pathways from Burk mods, GPRs double checked by JAB

2. (3R)-3-Hydroxyoctadecanoyl-[acyl-carrier-protein]:NADP+ oxidoreductase, EC 1.1.1.330
   NADPH + H+ + 3-Oxostearoyl-[acp] -> NADP + (3R)-3-Hydroxyoctadecanoyl-[acyl-carrier protein]  (cytosol)
   Genes: fabG
   Note: *JAB 06/22/14 - PA2967 is fabG (nadp specific)

3. enoyl-[acyl-carrier-protein] reductase (NADH) (n-C18:1), EC 1.3.1.9
   NADH + H+ + trans-3-cis-11-vacceoyl-[acyl-carrier protein] -> NAD + Octadecenoyl-ACP  (cytosol)
   Genes: PA14_40890 or PA14_43180
   Note: *JAB 12/13/13 - req. for cpd15534[c] synthesis, direct translation from Burk for lipid pathway GPRs, needs curation based on literature, switched rPY00155 for rxn08398, originally (BCAM0140 - 9e-99) or (BCAM1608 - 7e-35)

4. GLUTCOADHc, EC 1.3.8.6, 1.3.99.7
   CO2 + Crotonyl-CoA + FADH2 -> FAD + H+ + Glutaryl-CoA  (cytosol)
   Genes: gcdH
   Note: *JAB 07/16/14 - corrected subsystem assignment

Genes: fadB, foaA, paaH, PA14_68530, fabG, PA14_40890, PA14_43180, gcdH

Subsystem: Fatty acid metabolism